KBase model GCF_000316625.1: Riboflavin metabolism
Organism: Nostoc sp. PCC 7107
9 reactions and 7 genes.
The model file names no subsystems; reactions are grouped by the subsystem or pathway that their identifiers have in BiGG, VMH, KEGG or MetaCyc, so a group may be only a fragment of its pathway.

reaction | equation | compartment | EC | gene rule | PMID
rxn05040_c0: D-ribulose 5-phosphate formate-lyase (L-3,4-dihydroxybutan-2-one 4-phosphate-forming) | D-Ribulose5-phosphate => Formate + H+ + 3-4-dihydroxy-2-butanone4-phosphate | cytosol | 4.1.99.12 | NOS7107_RS24500 and NOS7107_RS02255 | -
rxn03080_c0: 5-amino-6-(D-ribitylamino)uracil butanedionetransferase | 4--1-D-Ribitylamino-5-aminouracil + 3-4-dihydroxy-2-butanone4-phosphate <=> 2 H2O + Phosphate + H+ + 6-7-Dimethyl-8--1-D-ribityllumazine | cytosol | 2.5.1.78 | NOS7107_RS03075 | -
rxn00048_c0: 6,7-Dimethyl-8-(1-D-ribityl)lumazine:6,7-dimethyl-8-(1-D-ribityl)lumazine 2,3-butanediyltransferase | H+ + 2 6-7-Dimethyl-8--1-D-ribityllumazine => Riboflavin + 4--1-D-Ribitylamino-5-aminouracil | cytosol | 2.5.1.9 | NOS7107_RS24810 | -
rxn00392_c0: ATP:riboflavin 5'-phosphotransferase | ATP + Riboflavin <=> ADP + FMN + H+ | cytosol | 2.7.1.26 | NOS7107_RS19370 | -
rxn00122_c0: ATP:FMN adenylyltransferase | ATP + FMN => PPi + FAD | cytosol | 2.7.7.2 | NOS7107_RS19370 | -
rxn00300_c0: GTP 7,8-8,9-dihydrolase (diphosphate-forming) | 3 H2O + GTP => PPi + Formate + 3 H+ + 2,5-Diamino-6-(5'-phosphoribosylamino)-4-pyrimidineone | cytosol | 3.5.4.25 | NOS7107_RS02255 and NOS7107_RS24500 | -
rxn02475_c0: 2,5-Diamino-6-hydroxy-4-(5-phosphoribosylamino)-pyrimidine 2-aminohydrolase | H2O + H+ + 2,5-Diamino-6-(5'-phosphoribosylamino)-4-pyrimidineone => NH3 + 5-Amino-6--5-phosphoribosylaminouracil | cytosol | 3.5.4.26 | NOS7107_RS06195 and NOS7107_RS07765 | -
rxn02474_c0: 5-amino-6-(5-phosphoribitylamino)uracil:NADP+ 1'-oxidoreductase | NADP + 5-Amino-6--5-phosphoribitylaminouracil <=> NADPH + H+ + 5-Amino-6--5-phosphoribosylaminouracil | cytosol | 1.1.1.193 | NOS7107_RS06195 and NOS7107_RS07765 | -
rxn05039_c0: pyrimidine phosphatase | H2O + 5-Amino-6--5-phosphoribitylaminouracil => Phosphate + 4--1-D-Ribitylamino-5-aminouracil | cytosol | 3.1.3.-, 3.1.3.104 | - | -

Genes: NOS7107_RS24500, NOS7107_RS02255, NOS7107_RS19370, NOS7107_RS03075, NOS7107_RS24810, NOS7107_RS06195, NOS7107_RS07765